RNA degradation - Acinetobacter sp. Ac-14
KEGG pathway acic03018
Organism: Acinetobacter sp. Ac-14 (Prokaryotes > Bacteria > other Gammaproteobacteria > Acinetobacter)
Derived from the reference map by orthology, which does not show that the pathway is active here.
Only part of this genome's gene assignments is listed here.
Class: Genetic Information Processing > Folding, sorting and degradation

[Genes]
- ppk1 (IOD65_14680): polyphosphate kinase [K00937; EC 2.7.4.1]
- pnp (IOD65_17845): polyribonucleotide nucleotidyltransferase [K00962; EC 2.7.7.8]
- pcnB (IOD65_16640): poly(A) polymerase [K00970; EC 2.7.7.19]
- eno (IOD65_09085): enolase 1/2/3 [K01689; EC 4.2.1.11]
- rho (IOD65_16520): transcription termination factor Rho [K03628]
- hfq (IOD65_07950): host factor-I protein [K03666]
- rhlB (IOD65_07150): ATP-dependent RNA helicase RhlB [K03732; EC 5.6.2.7]
- dnaK (IOD65_00830): molecular chaperone DnaK [K04043]
- groL (IOD65_05255): chaperonin GroEL [K04077; EC 5.6.1.7]
- IOD65_17645: Rne/Rng family ribonuclease [K08300; EC 3.1.26.12]
- rnr (IOD65_03265): ribonuclease R [K12573; EC 3.1.13.1]
